143387.63 (emmamglass/Bacterial_Pathogens_GENRE_Database): Terpenoid backbone biosynthesis
Organism: Fusobacterium necrophorum subsp. funduliforme
12 reactions and 11 genes.
The model file names no subsystems; reactions are grouped by the subsystem or pathway that their identifiers have in BiGG, VMH, KEGG or MetaCyc, so a group may be only a fragment of its pathway.
The model names genes by KEGG entries, such as fnf:BSQ88_01595. These are probably homologs, not this organism's own genes.

- 2-C-methyl-D-erythritol2-4-cyclodiphosphate + 2 Reducedferredoxin + 2 H+ <=> 1-Hydroxy-2-methyl-2-butenyl 4-diphosphate + 2 Oxidizedferredoxin + H2O in the cytosol. (E)-4-hydroxy-3-methylbut-2-en-1-yl-diphosphate:oxidized ferredoxin (EC 1.17.7.1), encoded by fnf:BSQ88_01595.
- NADH + H+ + 1-Hydroxy-2-methyl-2-butenyl 4-diphosphate => DMAPP + H2O + NAD in the cytosol. (E)-4-hydroxy-3-methylbut-2-en-1-yl diphosphate reductase (EC 1.17.1.2), encoded by elim:B2M23_19165 or fnf:BSQ88_09990.
- Isopentenyldiphosphate + DMAPP => PPi + H+ + Geranyldiphosphate in the cytosol. (2E,6E)-farnesyl diphosphate synthetase (EC 2.5.1.1), encoded by fnf:BSQ88_02630.
- Geranyldiphosphate + Isopentenyldiphosphate => PPi + H+ + Farnesyldiphosphate in the cytosol. (2E,6E)-farnesyl diphosphate synthase (EC 2.5.1.10), encoded by fnf:BSQ88_02630.
- 4 Isopentenyldiphosphate + Farnesyldiphosphate => all-trans-Heptaprenyl diphosphate + 4 PPi + 4 H+ in the cytosol. Heppp Synthase (EC 2.5.1.30), encoded by sth:STH903 or fnf:BSQ88_00905.
- Isopentenyldiphosphate + Farnesyldiphosphate => Geranylgeranyl diphosphate + PPi + H+ in the cytosol. Trans,Trans-Farnesyl-Diphosphate:Isopentenyl-Diphosphate Farnesyltranstransferase (EC 2.5.1.29), encoded by fnf:BSQ88_02630.
- NADPH + H+ + 1-Hydroxy-2-methyl-2-butenyl 4-diphosphate => H2O + NADP + Isopentenyldiphosphate in the cytosol. (E)-4-hydroxy-3-methylbut-2-en-1-yl diphosphate reductase (EC 1.17.1.2), encoded by elim:B2M23_19165 or fnf:BSQ88_09990.
- trans,trans,cis-Geranylgeranyl diphosphate + 7 Isopentenyldiphosphate => Bactoprenyl diphosphate + 7 PPi + 7 H+ in the cytosol. Di-Trans,Poly-Cis-Decaprenyl-Diphosphate:Isopentenyl-Diphosphate (EC 2.5.1.31), encoded by fnf:BSQ88_09620.
- 4--cytidine5-diphospho-2-C-methyl-D-erythritol + ATP <=> 2-phospho-4--cytidine5-diphospho-2-C-methyl-D-erythritol + ADP + H+ in the cytosol. Cdp-Me Kinase (EC 2.7.1.148), encoded by fnf:BSQ88_10250.
- CMP + 2-C-methyl-D-erythritol2-4-cyclodiphosphate => 2-phospho-4--cytidine5-diphospho-2-C-methyl-D-erythritol in the cytosol. 2-C-methyl-D-erythritol 2,4-cyclodiphosphate synthase (EC 4.6.1.12), encoded by fnf:BSQ88_08835.
- NADP + 2-C-methyl-D-erythritol4-phosphate <=> 1-deoxy-D-xylulose5-phosphate + NADPH + H+ in the cytosol. 1-Deoxy-D-xylulose-5-phosphate isomeroreductase (EC 1.1.1.267), encoded by fnf:BSQ88_09610.
- S-Farnesyl protein + H2O <=> Protein C-terminal S-farnesyl-L-cysteine + Peptide in the cytosol. CAAX protease (EC 3.4.22.-, 3.4.24.84), encoded by cji:CJSA_0687.

Genes: sth:STH903, fnf:BSQ88_00905, fnf:BSQ88_01595, elim:B2M23_19165, fnf:BSQ88_09990, fnf:BSQ88_09620, fnf:BSQ88_10250, fnf:BSQ88_08835, fnf:BSQ88_09610, fnf:BSQ88_02630, cji:CJSA_0687